# Biotin metabolism - Bifidobacterium longum subsp. longum JCM 1217
KEGG pathway blm00780
Organism: Bifidobacterium longum subsp. longum JCM 1217 (Prokaryotes > Bacteria > Actinomycetota > Bifidobacterium)
Projected from a reference pathway through KEGG orthologs, so not all of it need apply to this organism.
Class: Metabolism > Metabolism of cofactors and vitamins

## Reactions
  3-Ketoglutaryl-[acp] methyl ester => 3-Hydroxyglutaryl-[acp] methyl ester. 3-Ketoglutaryl-[acp] methyl ester + NADPH + H+ <=> 3-Hydroxyglutaryl-[acp] methyl ester + NADP+ (R10116, EC 1.1.1.100). Catalysed by 3-oxoacyl-[acyl-carrier protein] reductase: BLLJ_0128.
  3-Ketopimeloyl-[acp] methyl ester => 3-Hydroxypimeloyl-[acp] methyl ester. 3-Ketopimeloyl-[acp] methyl ester + NADPH + H+ <=> 3-Hydroxypimeloyl-[acp] methyl ester + NADP+ (R10120, EC 1.1.1.100). Catalysed by 3-oxoacyl-[acyl-carrier protein] reductase: BLLJ_0128.
  Biotin => Biotinyl-5'-AMP. ATP + Biotin <=> Diphosphate + Biotinyl-5'-AMP (R01074, EC 6.3.4.15). Catalysed by BirA family transcriptional regulator, biotin operon repressor / biotin---[acetyl-CoA-carboxylase] ligase: BLLJ_1734.
  Biotinyl-5'-AMP => Holo-[carboxylase]. Biotinyl-5'-AMP + Apo-[carboxylase] <=> AMP + Holo-[carboxylase] (R05145, EC 6.3.4.15). Catalysed by BirA family transcriptional regulator, biotin operon repressor / biotin---[acetyl-CoA-carboxylase] ligase: BLLJ_1734.
